One subsystem of AGORA2 Streptococcus mitis SK579, a genome-scale metabolic model of Streptococcus mitis SK579, version 2.01: 8 reactions and 12 genes.

- 2-Hydroxybutyrate + NAD+ <=> 2-Oxobutanoate + H+ + NADH in the cytosol. 2-Hydroxybutyrate:NAD+ Oxidoreductase (EC 1.1.1.27), encoded by WP_000176427.1 or HMPREF1110_RS09535.
- 2-Oxobutanoate + CoA => Formate + Propanoyl-CoA in the cytosol. 2-Oxobutanoate formate lyase (EC 2.3.1.54), encoded by HMPREF1110_RS04545.
- phosphate + Propanoyl-CoA => CoA + Propanoyl phosphate in the cytosol. Phosphate acetyltransferase (EC 2.3.1.8), encoded by WP_000451570.1 or HMPREF1110_RS03920.
- ADP + Propanoyl phosphate <=> ATP + Propionate in the cytosol. Propionate kinase (EC 2.7.2.1), encoded by HMPREF1110_RS06560 or WP_000167779.1.
- (S)-methylmalonyl-CoA(5-) + Pyruvate <=> Oxaloacetate + Propanoyl-CoA in the cytosol. S 2 Methyl 3 oxopropanoyl CoA pyruvate carboxyltransferase, encoded by WP_001293840.1 or HMPREF1110_RS12225.
- Malonyl-CoA + Pyruvate <=> Acetyl-CoA + Oxaloacetate in the cytosol. Malonyl CoA pyruvate carboxytransferase, encoded by HMPREF1110_RS12225 or WP_001293840.1.
- ATP + H+ + Isobutyrate, 2-Methylpropanoate <=> 2-Methylpropanoyl phosphate + ADP in the cytosol. ATP:branched-chain-fatty-acid 1-phosphotransferase, encoded by WP_000869653.1.
- CoA + 3-oxopropanoate + NADP+ <=> H+ + Malonyl-CoA + NADPH in the cytosol. 3-Oxopropanoate:NADP+ oxidoreductase (decarboxylating, CoA-acetylating), encoded by HMPREF1110_RS06730 or WP_000542462.1.

Subsystem: Propanoate metabolism